Amino Acid Metabolism in Campylobacter fetus subsp testudinum 03 427
Subsystem of EMBL GEMs Campylobacter fetus subsp testudinum 03 427, a genome-scale metabolic model of Campylobacter fetus subsp testudinum 03 427. It holds 5 reactions and 4 genes.
The model file names no subsystems; reactions are grouped by the subsystem or pathway that their identifiers have in BiGG, VMH, KEGG or MetaCyc, so a group may be only a fragment of its pathway.

reaction | equation | compartment | EC | gene rule | PMID
Carboxyspermidine dehydrogenase | L-Aspartate 4-semialdehyde + H+ + NADPH + Putrescine -> H2O + NADP+ + Carboxyspermidine | cytosol | 1.5.1.43 | WP_023384314.1 | -
Carboxynorspermidine decarboxylase | H+ + Carboxyspermidine -> CO2 + Spermidine | cytosol | 4.1.1.96 | WP_023384388.1 | -
Pyridoxal-5-phosphate synthase | Glyceraldehyde 3-phosphate + L-Glutamine + Alpha-D-Ribose 5-phosphate -> L-Glutamate + H+ + 3 H2O + Phosphate + Pyridoxal 5'-phosphate | cytosol | - | - | -
Ornithine transacetylase | N2-Acetyl-L-ornithine + L-Glutamate <-> N-Acetyl-L-glutamate + Ornithine | cytosol | 2.3.1.35 | WP_023385190.1 | -
PUTA3 | L-Glutamate 5-semialdehyde + H2O + NAD+ -> L-Glutamate + 2 H+ + NADH | cytosol | 1.2.1.88 | WP_023385554.1 | -

Genes: WP_023384388.1, WP_023384314.1, WP_023385190.1, WP_023385554.1